One subsystem of Generated from BioCyc Pathway/Genome Database (bernardnguyen/RetSynth), a genome-scale metabolic model of an organism or community that the file does not name: 4 reactions and 7 genes.

reaction | equation | compartment | EC | gene rule | PMID
3'-phosphoadenosine 5'-phosphosulfate (PAPS):chondroitin sulfate sulfotransferase | [chondroitin]-N-acetyl-galactosamine + 3'-phosphoadenylyl-sulfate => [chondroitin]-6-O-sulfo-N-acetylgalactosamine + adenosine 3',5'-bisphosphate + H+ | CCO-CYTOSOL | 2.8.2.17 | (HS07394) or (HS04610) | -
3'-phosphoadenylyl-sulfate:chondroitin 4'-sulfotransferase | [chondroitin]-N-acetyl-galactosamine + 3'-phosphoadenylyl-sulfate => [chondroitin]-4-O-sulfo-N-acetylgalactosamine + adenosine 3',5'-bisphosphate + H+ | CCO-CYTOSOL | 2.8.2.5 | (HS11524) or (HS06130) or (HS10284) | -
3'-phosphoadenylyl-sulfate:[dermatan]-4-O-sulfo-N-acetyl-D-galactosamine 6-O-sulfotransferase | [chondroitin]-4-O-sulfo-N-acetylgalactosamine + 3'-phosphoadenylyl-sulfate => [chondroitin]-4,6-di-O-sulfo-N-acetyl-D-galactosamine + adenosine 3',5'-bisphosphate + H+ | CCO-CYTOSOL | 2.8.2.33 | HS11694 | -
[chondroitin sulfate]-D-glucuronyl 2-Osulfotransferase | [chondroitin]-beta-D-glucuronate + 3'-phosphoadenylyl-sulfate => [chondroitin-sulfate]-2-O-sulfo-beta-D-glucuronate + adenosine 3',5'-bisphosphate + H+ | CCO-CYTOSOL | 2.8.2.- | HS03488 | -

Subsystem: PWY-6567, PWY-6569